One subsystem of pcSecPichia_NG (edkerk/pcSecYeastSpecies), a genome-scale metabolic model of Komagataella phaffii GS115: 6184 reactions and 186 genes (part 23 of 29).
The model file names no subsystems; reactions are grouped by the subsystem or pathway that their identifiers have in BiGG, VMH, KEGG or MetaCyc, so a group may be only a fragment of its pathway.

4774. ADEt2_no_2_fwd_complex_formation
   PAS_chr4_0514_folding [cell envelope] => ADEt2_no_2_fwd_complex [cytoplasm]

4775. CSNt2_no_2_fwd_complex_formation
   PAS_chr4_0514_folding [cell envelope] => CSNt2_no_2_fwd_complex [cytoplasm]

4776. GUAt2r_no_2_fwd_complex_formation
   PAS_chr4_0514_folding [cell envelope] => GUAt2r_no_2_fwd_complex [cytoplasm]

4777. GUAt2r_no_2_rvs_complex_formation
   PAS_chr4_0514_folding [cell envelope] => GUAt2r_no_2_rvs_complex [cytoplasm]

4778. Importing PAS_chr4_0535 into m
   PAS_chr4_0535_peptide [cytoplasm] => PAS_chr4_0535_peptide [mitochondrion]

4779. export PAS_chr4_0535 subunit from m
   PAS_chr4_0535_subunit [mitochondrion] => PAS_chr4_0535_subunit [cytoplasm]

4780. PAS_chr4_0544 Signal peptidase
   H2O [cytoplasm] + PAS_chr4_0544_translocate_3 [cytoplasm] => PAS_chr4_0544 [endoplasmic reticulum] + PAS_chr4_0544_sp [endoplasmic reticulum]

4781. PAS_chr4_0544_export sp to cytosol
   PAS_chr4_0544_sp [endoplasmic reticulum] => PAS_chr4_0544_sp [cytoplasm]

4782. PAS chr4 0544 M9 ERADM sec Sbh1p Sss1p Ssh1p Cdc48p Ubx2p Ufd1p Npl4p complex
   8 Ubiquitin_for_Transfer [cytoplasm] + PAS_chr4_0544_M9_misf_G5 [endoplasmic reticulum] => 8 Ubiquitin [cytoplasm] + PAS_chr4_0544_M9_misf_G6 [cytoplasm]

4783. PAS chr4 0544 M9 ERAD sec Dsk2p Rad23p Png1p Uba1p complex
   PAS_chr4_0544_M9_misf_G6 [cytoplasm] => 2 N-Acetyl-D-glucosamine 1-phosphate [cytoplasm] + 7 D-Mannose [endoplasmic reticulum] + PAS_chr4_0544_misfolding [cytoplasm]

4784. PAS_chr4_0544_M8_COPII_common_ERGLA_Sec12p_Sar1p_Sec23p_Sec24p_Erv29p COPII formation
   PAS_chr4_0544_M8_COP_coated [endoplasmic reticulum] => PAS_chr4_0544_M8_COP_coated [cytoplasm]

4785. PAS_chr4_0544_M8_COPII_common_ERGLA_Ypt1p_Uso1p_bug1p_Bet3p_Bet5p_Trs20p_Trs23p_Trs31p_Trs33p COPII fusion
   H2O [cytoplasm] + GTP [cytoplasm] + PAS_chr4_0544_M8_COP_coated [cytoplasm] => H+ [cytoplasm] + Phosphate [cytoplasm] + GDP [cytoplasm] + PAS_chr4_0544_M8 [Golgi]

4786. PAS chr4 0544 M8 GNG M3GNA4G2S2 mature GLER COPI formation Arf1p Gea2p Rer1p Erd2p Cop1p Sec26p Sec27p Sec21p Ret2p Sec28p Ret3p
   2 H2O [cytoplasm] + 2 GTP [cytoplasm] + PAS_chr4_0544_M8_GNG_M3GNA4G2S2_mature [Golgi] => 2 H+ [cytoplasm] + 2 Phosphate [cytoplasm] + 2 GDP [cytoplasm] + PAS_chr4_0544_M8_GNG_M3GNA4G2S2_mature_COPI_G1 [cytoplasm]

4787. PAS chr4 0544 M8 GNG M3GNA4G2S2 mature GLER COPI uncoating and fission Rer1p Ret2p Cop1p Sec27p Sec21p Bet1p
   PAS_chr4_0544_M8_GNG_M3GNA4G2S2_mature_COPI_G1 [cytoplasm] => PAS_chr4_0544_mature [endoplasmic reticulum]

4788. PAS_chr4_0544_M8_GNG_M3GNA4G2S2_mature_GLER3_final demand
   PAS_chr4_0544_mature [endoplasmic reticulum] => PAS_chr4_0544_folding [endoplasmic reticulum membrane]

4789. DOLPMT3_no_1_fwd_complex_formation
   PAS_chr4_0544_folding [endoplasmic reticulum membrane] => DOLPMT3_no_1_fwd_complex [cytoplasm]

4790. PAS_chr4_0579_Post_translation_PSTA_sec_BIP_NEFS_complex
   14 H2O [cytoplasm] + 14 ATP [cytoplasm] + PAS_chr4_0579_translocate_3 [cytoplasm] => 14 H+ [cytoplasm] + 14 Phosphate [cytoplasm] + 14 ADP [cytoplasm] + PAS_chr4_0579 [endoplasmic reticulum]

4791. PAS_chr4_0579_Signal peptidase
   H2O [cytoplasm] + PAS_chr4_0579_translocate_3 [cytoplasm] => PAS_chr4_0579 [endoplasmic reticulum] + PAS_chr4_0579_sp [endoplasmic reticulum]

4792. PAS_chr4_0579_export sp to cytosol
   PAS_chr4_0579_sp [endoplasmic reticulum] => PAS_chr4_0579_sp [cytoplasm]

4793. PAS_chr4_0579_M9_Survaliancecplx formation of misfoled protein_Yos9p_Hrd1p_Hrd3p
   8 Ubiquitin_for_Transfer [cytoplasm] + PAS_chr4_0579_M9_misf_G5 [endoplasmic reticulum] => 8 Ubiquitin [cytoplasm] + PAS_chr4_0579_M9_misf_G6 [cytoplasm]

4794. PAS chr4 0579 M9 ERAD sec Dsk2p Rad23p Png1p Uba1p complex
   PAS_chr4_0579_M9_misf_G6 [cytoplasm] => 2 N-Acetyl-D-glucosamine 1-phosphate [cytoplasm] + 7 D-Mannose [endoplasmic reticulum] + PAS_chr4_0579_misfolding [cytoplasm]

4795. PAS_chr4_0579_M8_COPII_common_ERGLA_Sec12p_Sar1p_Sec23p_Sec24p_Erv29p COPII formation
   PAS_chr4_0579_M8_COP_coated [endoplasmic reticulum] => PAS_chr4_0579_M8_COP_coated [cytoplasm]

4796. PAS_chr4_0579_M8_COPII_common_ERGLA_Ypt1p_Uso1p_Bet3p_Bet5p_Trs20p_Trs23p_Trs31p_Trs33p COPII fusion
   H2O [cytoplasm] + GTP [cytoplasm] + PAS_chr4_0579_M8_COP_coated [cytoplasm] => H+ [cytoplasm] + Phosphate [cytoplasm] + GDP [cytoplasm] + PAS_chr4_0579_M8 [Golgi]

4797. PAS chr4 0579 M8 GNG M3GNA4G2S2 mature GLER COPI formation Arf1p Gea2p Rer1p Erd2p Cop1p Sec26p Sec27p Sec21p Ret2p Sec28p Ret3p
   2 H2O [cytoplasm] + 2 GTP [cytoplasm] + PAS_chr4_0579_M8_GNG_M3GNA4G2S2_mature [Golgi] => 2 H+ [cytoplasm] + 2 Phosphate [cytoplasm] + 2 GDP [cytoplasm] + PAS_chr4_0579_M8_GNG_M3GNA4G2S2_mature_COPI_G1 [cytoplasm]

4798. PAS chr4 0579 M8 GNG M3GNA4G2S2 mature GLER COPI uncoating and fission Rer1p Ret2p Cop1p Sec27p Sec21p Bet1p
   PAS_chr4_0579_M8_GNG_M3GNA4G2S2_mature_COPI_G1 [cytoplasm] => PAS_chr4_0579_mature [endoplasmic reticulum]

4799. Importing PAS_chr4_0580 into m
   PAS_chr4_0580_peptide [cytoplasm] => PAS_chr4_0580_peptide [mitochondrion]

4800. export PAS_chr4_0580 subunit from m
   PAS_chr4_0580_subunit [mitochondrion] => PAS_chr4_0580_subunit [cytoplasm]

4801. Importing PAS_chr4_0587 into m
   PAS_chr4_0587_peptide [cytoplasm] => PAS_chr4_0587_peptide [mitochondrion]

4802. export PAS_chr4_0587 subunit from m
   PAS_chr4_0587_subunit [mitochondrion] => PAS_chr4_0587_subunit [cytoplasm]

4803. Importing PAS_chr4_0592 into m
   PAS_chr4_0592_peptide [cytoplasm] => PAS_chr4_0592_peptide [mitochondrion]

4804. export PAS_chr4_0592 subunit from m
   PAS_chr4_0592_subunit [mitochondrion] => PAS_chr4_0592_subunit [cytoplasm]

4805. PAS_chr4_0598_Post_translation_PSTA_sec_BIP_NEFS_complex
   14 H2O [cytoplasm] + 14 ATP [cytoplasm] + PAS_chr4_0598_translocate_3 [cytoplasm] => 14 H+ [cytoplasm] + 14 Phosphate [cytoplasm] + 14 ADP [cytoplasm] + PAS_chr4_0598 [endoplasmic reticulum]

4806. PAS_chr4_0598_Signal peptidase
   H2O [cytoplasm] + PAS_chr4_0598_translocate_3 [cytoplasm] => PAS_chr4_0598 [endoplasmic reticulum] + PAS_chr4_0598_sp [endoplasmic reticulum]

4807. PAS_chr4_0598_export sp to cytosol
   PAS_chr4_0598_sp [endoplasmic reticulum] => PAS_chr4_0598_sp [cytoplasm]

4808. PAS_chr4_0598_Survaliancecplx formation of misfoled protein_Yos9p_Hrd1p_Hrd3p
   8 Ubiquitin_for_Transfer [cytoplasm] + PAS_chr4_0598_misf_G5 [endoplasmic reticulum] => 8 Ubiquitin [cytoplasm] + PAS_chr4_0598_misf_G6 [cytoplasm]

4809. PAS_chr4_0598_COPII_common_ERGLA_Sec12p_Sar1p_Sec23p_Sec24p_Erv29p COPII formation
   PAS_chr4_0598_COP_coated [endoplasmic reticulum] => PAS_chr4_0598_COP_coated [cytoplasm]

4810. PAS_chr4_0598_COPII_common_ERGLA_Ypt1p_Uso1p_Bet3p_Bet5p_Trs20p_Trs23p_Trs31p_Trs33p COPII fusion
   H2O [cytoplasm] + GTP [cytoplasm] + PAS_chr4_0598_COP_coated [cytoplasm] => H+ [cytoplasm] + Phosphate [cytoplasm] + GDP [cytoplasm] + PAS_chr4_0598 [Golgi]

4811. PAS chr4 0598 mature GLER COPI formation Arf1p Gea2p Rer1p Erd2p Cop1p Sec26p Sec27p Sec21p Ret2p Sec28p Ret3p
   2 H2O [cytoplasm] + 2 GTP [cytoplasm] + PAS_chr4_0598_mature [Golgi] => 2 H+ [cytoplasm] + 2 Phosphate [cytoplasm] + 2 GDP [cytoplasm] + PAS_chr4_0598_mature_COPI_G1 [cytoplasm]

4812. PAS chr4 0598 mature GLER COPI uncoating and fission Rer1p Ret2p Cop1p Sec27p Sec21p Bet1p
   PAS_chr4_0598_mature_COPI_G1 [cytoplasm] => PAS_chr4_0598_mature [endoplasmic reticulum]

4813. PAS_chr4_0610_Post_translation_PSTA_sec_BIP_NEFS_complex
   8 H2O [cytoplasm] + 8 ATP [cytoplasm] + PAS_chr4_0610_translocate_3 [cytoplasm] => 8 H+ [cytoplasm] + 8 Phosphate [cytoplasm] + 8 ADP [cytoplasm] + PAS_chr4_0610 [endoplasmic reticulum]

4814. PAS_chr4_0610_Signal peptidase
   H2O [cytoplasm] + PAS_chr4_0610_translocate_3 [cytoplasm] => PAS_chr4_0610 [endoplasmic reticulum] + PAS_chr4_0610_sp [endoplasmic reticulum]

4815. PAS_chr4_0610_export sp to cytosol
   PAS_chr4_0610_sp [endoplasmic reticulum] => PAS_chr4_0610_sp [cytoplasm]

4816. PAS chr4 0610 GPI G6 ERADM sec Sbh1p Sss1p Ssh1p Cdc48p Ubx2p Ufd1p Npl4p complex
   8 Ubiquitin_for_Transfer [cytoplasm] + PAS_chr4_0610_GPI_G6_misf_G5 [endoplasmic reticulum] => 8 Ubiquitin [cytoplasm] + PAS_chr4_0610_GPI_G6_misf_G6 [cytoplasm]

4817. PAS_chr4_0610_GPI_G6_COPII_GPI_ERGLB_Sec13p_Sec31p_Sec16p_Sed4p_Sec5p_Sec17p COPII formation
   PAS_chr4_0610_GPI_G6_GPI_G1_COP [endoplasmic reticulum] => PAS_chr4_0610_GPI_G6_GPI_G2_COP [cytoplasm]

4818. PAS_chr4_0610_GPI_G6_COPII_GPI_ERGLB_Ypt1p_Uso1p_Bet3p_Bet5p_Trs20p_Trs23p_Trs31p_Trs33p_complex COPII fusion
   H2O [cytoplasm] + GTP [cytoplasm] + PAS_chr4_0610_GPI_G6_GPI_G2_COP [cytoplasm] => H+ [cytoplasm] + Phosphate [cytoplasm] + GDP [cytoplasm] + PAS_chr4_0610_GPI_G6 [Golgi]

4819. PAS chr4 0610 GPI G6 mature GLER COPI formation Arf1p Gea2p Rer1p Erd2p Cop1p Sec26p Sec27p Sec21p Ret2p Sec28p Ret3p
   2 H2O [cytoplasm] + 2 GTP [cytoplasm] + PAS_chr4_0610_GPI_G6_mature [Golgi] => 2 H+ [cytoplasm] + 2 Phosphate [cytoplasm] + 2 GDP [cytoplasm] + PAS_chr4_0610_GPI_G6_mature_COPI_G1 [cytoplasm]

4820. PAS chr4 0610 GPI G6 mature GLER COPI uncoating and fission Rer1p Ret2p Cop1p Sec27p Sec21p Bet1p
   PAS_chr4_0610_GPI_G6_mature_COPI_G1 [cytoplasm] => PAS_chr4_0610_mature [endoplasmic reticulum]

4821. PAS_chr4_0610_GPI_G6_mature_GLER3_final demand
   PAS_chr4_0610_mature [endoplasmic reticulum] => PAS_chr4_0610_folding [endoplasmic reticulum membrane]

4822. PAS_chr4_0621_Post_translation_PSTA_sec_BIP_NEFS_complex
   20 H2O [cytoplasm] + 20 ATP [cytoplasm] + PAS_chr4_0621_translocate_3 [cytoplasm] => 20 H+ [cytoplasm] + 20 Phosphate [cytoplasm] + 20 ADP [cytoplasm] + PAS_chr4_0621 [endoplasmic reticulum]

4823. PAS_chr4_0621_Signal peptidase
   H2O [cytoplasm] + PAS_chr4_0621_translocate_3 [cytoplasm] => PAS_chr4_0621 [endoplasmic reticulum] + PAS_chr4_0621_sp [endoplasmic reticulum]

4824. PAS_chr4_0621_export sp to cytosol
   PAS_chr4_0621_sp [endoplasmic reticulum] => PAS_chr4_0621_sp [cytoplasm]

4825. PAS_chr4_0621_M9_Survaliancecplx formation of misfoled protein_Yos9p_Hrd1p_Hrd3p
   8 Ubiquitin_for_Transfer [cytoplasm] + PAS_chr4_0621_M9_misf_G5 [endoplasmic reticulum] => 8 Ubiquitin [cytoplasm] + PAS_chr4_0621_M9_misf_G6 [cytoplasm]

4826. PAS chr4 0621 M9 ERAD sec Dsk2p Rad23p Png1p Uba1p complex
   PAS_chr4_0621_M9_misf_G6 [cytoplasm] => 6 N-Acetyl-D-glucosamine 1-phosphate [cytoplasm] + 21 D-Mannose [endoplasmic reticulum] + PAS_chr4_0621_misfolding [cytoplasm]

4827. PAS_chr4_0621_M8_COPII_common_ERGLA_Sec12p_Sar1p_Sec23p_Sec24p_Erv29p COPII formation
   PAS_chr4_0621_M8_COP_coated [endoplasmic reticulum] => PAS_chr4_0621_M8_COP_coated [cytoplasm]

4828. PAS_chr4_0621_M8_COPII_common_ERGLA_Ypt1p_Uso1p_Bet3p_Bet5p_Trs20p_Trs23p_Trs31p_Trs33p COPII fusion
   H2O [cytoplasm] + GTP [cytoplasm] + PAS_chr4_0621_M8_COP_coated [cytoplasm] => H+ [cytoplasm] + Phosphate [cytoplasm] + GDP [cytoplasm] + PAS_chr4_0621_M8 [Golgi]

4829. PAS chr4 0621 M8 GNG M3GNA4G2S2 mature HDSVI Arf1p Pep12p Swa2p Chc1p Clc1p Apl4p Apl2p Apm1p Aps1p
   H2O [cytoplasm] + GTP [cytoplasm] + PAS_chr4_0621_M8_GNG_M3GNA4G2S2_mature [Golgi] => H+ [cytoplasm] + Phosphate [cytoplasm] + GDP [cytoplasm] + PAS_chr4_0621_M8_GNG_M3GNA4G2S2_mature [cell envelope]

4830. PAS chr4 0621 M8 GNG M3GNA4G2S2 mature HDSVII Vps1p Chc1p Clc1p
   H2O [cytoplasm] + GTP [cytoplasm] + PAS_chr4_0621_M8_GNG_M3GNA4G2S2_mature [cell envelope] => H+ [cytoplasm] + Phosphate [cytoplasm] + GDP [cytoplasm] + PAS_chr4_0621_folding [extracellular]

4831. MAOX_no_2_fwd_complex_formation
   PAS_chr4_0621_folding [extracellular] => MAOX_no_2_fwd_complex [cytoplasm]

4832. 13DAMPPO_no_2_fwd_complex_formation
   PAS_chr4_0621_folding [extracellular] => 13DAMPPO_no_2_fwd_complex [cytoplasm]

4833. PAOX_no_2_fwd_complex_formation
   PAS_chr4_0621_folding [extracellular] => PAOX_no_2_fwd_complex [cytoplasm]

4834. Importing PAS_chr4_0645 into m
   PAS_chr4_0645_peptide [cytoplasm] => PAS_chr4_0645_peptide [mitochondrion]

4835. export PAS_chr4_0645 subunit from m
   PAS_chr4_0645_subunit [mitochondrion] => PAS_chr4_0645_subunit [cytoplasm]

4836. PAS_chr4_0652_Post_translation_PSTA_sec_BIP_NEFS_complex
   6 H2O [cytoplasm] + 6 ATP [cytoplasm] + PAS_chr4_0652_translocate_3 [cytoplasm] => 6 H+ [cytoplasm] + 6 Phosphate [cytoplasm] + 6 ADP [cytoplasm] + PAS_chr4_0652 [endoplasmic reticulum]

4837. PAS_chr4_0652_Signal peptidase
   H2O [cytoplasm] + PAS_chr4_0652_translocate_3 [cytoplasm] => PAS_chr4_0652 [endoplasmic reticulum] + PAS_chr4_0652_sp [endoplasmic reticulum]

4838. PAS_chr4_0652_export sp to cytosol
   PAS_chr4_0652_sp [endoplasmic reticulum] => PAS_chr4_0652_sp [cytoplasm]

4839. PAS chr4 0652 OG M1 M9 ERADM sec Sbh1p Sss1p Ssh1p Cdc48p Ubx2p Ufd1p Npl4p complex
   8 Ubiquitin_for_Transfer [cytoplasm] + PAS_chr4_0652_OG_M1_M9_misf_G5 [endoplasmic reticulum] => 8 Ubiquitin [cytoplasm] + PAS_chr4_0652_OG_M1_M9_misf_G6 [cytoplasm]

4840. PAS chr4 0652 OG M1 M9 ERAD sec Dsk2p Rad23p Png1p Uba1p complex
   PAS_chr4_0652_OG_M1_M9_misf_G6 [cytoplasm] => 2 N-Acetyl-D-glucosamine 1-phosphate [cytoplasm] + 8 D-Mannose [endoplasmic reticulum] + PAS_chr4_0652_misfolding [cytoplasm]

4841. PAS_chr4_0652_OG_M1_M8_COPII_common_ERGLA_Sec12p_Sar1p_Sec23p_Sec24p_Erv29p COPII formation
   PAS_chr4_0652_OG_M1_M8_COP_coated [endoplasmic reticulum] => PAS_chr4_0652_OG_M1_M8_COP_coated [cytoplasm]

4842. PAS_chr4_0652_OG_M1_M8_COPII_common_ERGLA_Ypt1p_Uso1p_bug1p_Bet3p_Bet5p_Trs20p_Trs23p_Trs31p_Trs33p COPII fusion
   H2O [cytoplasm] + GTP [cytoplasm] + PAS_chr4_0652_OG_M1_M8_COP_coated [cytoplasm] => H+ [cytoplasm] + Phosphate [cytoplasm] + GDP [cytoplasm] + PAS_chr4_0652_OG_M1_M8 [Golgi]

4843. PAS chr4 0652 OG M1 M8 GNG M3GNA4G2S2 GOG G1 mature GLER COPI formation Arf1p Gea2p Rer1p Erd2p Cop1p Sec26p Sec27p Sec21p Ret2p Sec28p Ret3p
   2 H2O [cytoplasm] + 2 GTP [cytoplasm] + PAS_chr4_0652_OG_M1_M8_GNG_M3GNA4G2S2_GOG_G1_mature [Golgi] => 2 H+ [cytoplasm] + 2 Phosphate [cytoplasm] + 2 GDP [cytoplasm] + PAS_chr4_0652_OG_M1_M8_GNG_M3GNA4G2S2_GOG_G1_mature_COPI_G1 [cytoplasm]

4844. PAS chr4 0652 OG M1 M8 GNG M3GNA4G2S2 GOG G1 mature GLER COPI uncoating and fission Rer1p Ret2p Cop1p Sec27p Sec21p Bet1p
   PAS_chr4_0652_OG_M1_M8_GNG_M3GNA4G2S2_GOG_G1_mature_COPI_G1 [cytoplasm] => PAS_chr4_0652_mature [endoplasmic reticulum]

4845. PAS_chr4_0652_OG_M1_M8_GNG_M3GNA4G2S2_GOG_G1_mature_GLER3_final demand
   PAS_chr4_0652_mature [endoplasmic reticulum] => PAS_chr4_0652_folding [endoplasmic reticulum membrane]

4846. H6ET3er_no_2_fwd_complex_formation
   PAS_chr4_0652_folding [endoplasmic reticulum membrane] => H6ET3er_no_2_fwd_complex [cytoplasm]

4847. PAS_chr4_0662_Post_translation_PSTA_sec_BIP_NEFS_complex
   32 H2O [cytoplasm] + 32 ATP [cytoplasm] + PAS_chr4_0662_translocate_3 [cytoplasm] => 32 H+ [cytoplasm] + 32 Phosphate [cytoplasm] + 32 ADP [cytoplasm] + PAS_chr4_0662 [endoplasmic reticulum]

4848. PAS_chr4_0662_Signal peptidase
   H2O [cytoplasm] + PAS_chr4_0662_translocate_3 [cytoplasm] => PAS_chr4_0662 [endoplasmic reticulum] + PAS_chr4_0662_sp [endoplasmic reticulum]

4849. PAS_chr4_0662_export sp to cytosol
   PAS_chr4_0662_sp [endoplasmic reticulum] => PAS_chr4_0662_sp [cytoplasm]

4850. PAS_chr4_0662_OG_M1_M9_Survaliancecplx formation of misfoled protein_Yos9p_Hrd1p_Hrd3p
   8 Ubiquitin_for_Transfer [cytoplasm] + PAS_chr4_0662_OG_M1_M9_misf_G5 [endoplasmic reticulum] => 8 Ubiquitin [cytoplasm] + PAS_chr4_0662_OG_M1_M9_misf_G6 [cytoplasm]

4851. PAS chr4 0662 OG M1 M9 ERAD sec Dsk2p Rad23p Png1p Uba1p complex
   PAS_chr4_0662_OG_M1_M9_misf_G6 [cytoplasm] => 2 N-Acetyl-D-glucosamine 1-phosphate [cytoplasm] + 8 D-Mannose [endoplasmic reticulum] + PAS_chr4_0662_misfolding [cytoplasm]

4852. PAS_chr4_0662_OG_M1_M8_COPII_common_ERGLA_Sec12p_Sar1p_Sec23p_Sec24p_Erv29p COPII formation
   PAS_chr4_0662_OG_M1_M8_COP_coated [endoplasmic reticulum] => PAS_chr4_0662_OG_M1_M8_COP_coated [cytoplasm]

4853. PAS_chr4_0662_OG_M1_M8_COPII_common_ERGLA_Ypt1p_Uso1p_bug1p_Bet3p_Bet5p_Trs20p_Trs23p_Trs31p_Trs33p COPII fusion
   H2O [cytoplasm] + GTP [cytoplasm] + PAS_chr4_0662_OG_M1_M8_COP_coated [cytoplasm] => H+ [cytoplasm] + Phosphate [cytoplasm] + GDP [cytoplasm] + PAS_chr4_0662_OG_M1_M8 [Golgi]

4854. PAS chr4 0662 OG M1 M8 GNG M3GNA4G2S2 GOG G1 mature LDSV Arf1p Sec3p Sec5p Sec6p Sec8p Sec10p Sec15p Exo70p Exo84p Sec4p Chc1p Clc1p
   H2O [cytoplasm] + GTP [cytoplasm] + PAS_chr4_0662_OG_M1_M8_GNG_M3GNA4G2S2_GOG_G1_mature [Golgi] => H+ [cytoplasm] + Phosphate [cytoplasm] + GDP [cytoplasm] + PAS_chr4_0662_folding [cell envelope]

4855. NTP1g_no_2_fwd_complex_formation
   PAS_chr4_0662_folding [cell envelope] => NTP1g_no_2_fwd_complex [cytoplasm]

4856. Importing PAS_chr4_0674 into vm
   PAS_chr4_0674_peptide [cytoplasm] => PAS_chr4_0674_peptide [vacuolar membrane]

4857. export PAS_chr4_0674 subunit from vm
   PAS_chr4_0674_subunit [vacuolar membrane] => PAS_chr4_0674_subunit [cytoplasm]

4858. Importing PAS_chr4_0688 into m
   PAS_chr4_0688_peptide [cytoplasm] => PAS_chr4_0688_peptide [mitochondrion]

4859. export PAS_chr4_0688 subunit from m
   PAS_chr4_0688_subunit [mitochondrion] => PAS_chr4_0688_subunit [cytoplasm]

4860. Importing PAS_chr4_0691 into m
   PAS_chr4_0691_peptide [cytoplasm] => PAS_chr4_0691_peptide [mitochondrion]

4861. export PAS_chr4_0691 subunit from m
   PAS_chr4_0691_subunit [mitochondrion] => PAS_chr4_0691_subunit [cytoplasm]

4862. PAS_chr4_0692 Signal peptidase
   H2O [cytoplasm] + PAS_chr4_0692_translocate_3 [cytoplasm] => PAS_chr4_0692 [endoplasmic reticulum] + PAS_chr4_0692_sp [endoplasmic reticulum]

4863. PAS_chr4_0692_export sp to cytosol
   PAS_chr4_0692_sp [endoplasmic reticulum] => PAS_chr4_0692_sp [cytoplasm]

4864. PAS_chr4_0692_M9_Survaliancecplx formation of misfoled protein_Yos9p_Hrd1p_Hrd3p
   8 Ubiquitin_for_Transfer [cytoplasm] + PAS_chr4_0692_M9_misf_G5 [endoplasmic reticulum] => 8 Ubiquitin [cytoplasm] + PAS_chr4_0692_M9_misf_G6 [cytoplasm]

4865. PAS chr4 0692 M9 ERAD sec Dsk2p Rad23p Png1p Uba1p complex
   PAS_chr4_0692_M9_misf_G6 [cytoplasm] => 4 N-Acetyl-D-glucosamine 1-phosphate [cytoplasm] + 14 D-Mannose [endoplasmic reticulum] + PAS_chr4_0692_misfolding [cytoplasm]

4866. PAS_chr4_0692_M8_COPII_common_ERGLA_Sec12p_Sar1p_Sec23p_Sec24p_Erv29p COPII formation
   PAS_chr4_0692_M8_COP_coated [endoplasmic reticulum] => PAS_chr4_0692_M8_COP_coated [cytoplasm]

4867. PAS_chr4_0692_M8_COPII_common_ERGLA_Ypt1p_Uso1p_bug1p_Bet3p_Bet5p_Trs20p_Trs23p_Trs31p_Trs33p COPII fusion
   H2O [cytoplasm] + GTP [cytoplasm] + PAS_chr4_0692_M8_COP_coated [cytoplasm] => H+ [cytoplasm] + Phosphate [cytoplasm] + GDP [cytoplasm] + PAS_chr4_0692_M8 [Golgi]

4868. PAS chr4 0692 M8 GNG M3GNA4G2S2 mature LDSV Arf1p Sec3p Sec5p Sec6p Sec8p Sec10p Sec15p Exo70p Exo84p Sec4p Chc1p Clc1p
   H2O [cytoplasm] + GTP [cytoplasm] + PAS_chr4_0692_M8_GNG_M3GNA4G2S2_mature [Golgi] => H+ [cytoplasm] + Phosphate [cytoplasm] + GDP [cytoplasm] + PAS_chr4_0692_folding [cell envelope]

4869. 13BGHe_no_2_fwd_complex_formation
   PAS_chr4_0692_folding [cell envelope] => 13BGHe_no_2_fwd_complex [cytoplasm]

4870. 13BGH_no_3_fwd_complex_formation
   PAS_chr4_0692_folding [cell envelope] => 13BGH_no_3_fwd_complex [cytoplasm]

4871. Importing PAS_chr4_0697 into n
   PAS_chr4_0697_peptide [cytoplasm] => PAS_chr4_0697_peptide [nucleus]

4872. export PAS_chr4_0697 subunit from n
   PAS_chr4_0697_subunit [nucleus] => PAS_chr4_0697_subunit [cytoplasm]

4873. Importing PAS_chr4_0705 into m
   PAS_chr4_0705_peptide [cytoplasm] => PAS_chr4_0705_peptide [mitochondrion]

4874. export PAS_chr4_0705 subunit from m
   PAS_chr4_0705_subunit [mitochondrion] => PAS_chr4_0705_subunit [cytoplasm]

4875. PAS_chr4_0712_Post_translation_PSTA_sec_BIP_NEFS_complex
   12 H2O [cytoplasm] + 12 ATP [cytoplasm] + PAS_chr4_0712_translocate_3 [cytoplasm] => 12 H+ [cytoplasm] + 12 Phosphate [cytoplasm] + 12 ADP [cytoplasm] + PAS_chr4_0712 [endoplasmic reticulum]

4876. PAS_chr4_0712_Signal peptidase
   H2O [cytoplasm] + PAS_chr4_0712_translocate_3 [cytoplasm] => PAS_chr4_0712 [endoplasmic reticulum] + PAS_chr4_0712_sp [endoplasmic reticulum]

4877. PAS_chr4_0712_export sp to cytosol
   PAS_chr4_0712_sp [endoplasmic reticulum] => PAS_chr4_0712_sp [cytoplasm]

4878. PAS chr4 0712 OG M1 ERADM sec Sbh1p Sss1p Ssh1p Cdc48p Ubx2p Ufd1p Npl4p complex
   8 Ubiquitin_for_Transfer [cytoplasm] + PAS_chr4_0712_OG_M1_misf_G5 [endoplasmic reticulum] => 8 Ubiquitin [cytoplasm] + PAS_chr4_0712_OG_M1_misf_G6 [cytoplasm]

4879. PAS chr4 0712 OG M1 ERAD sec Dsk2p Rad23p Png1p Uba1p complex
   PAS_chr4_0712_OG_M1_misf_G6 [cytoplasm] => 2 D-Mannose [endoplasmic reticulum] + PAS_chr4_0712_misfolding [cytoplasm]

4880. PAS_chr4_0712_OG_M1_COPII_common_ERGLA_Sec12p_Sar1p_Sec23p_Sec24p_Erv29p COPII formation
   PAS_chr4_0712_OG_M1_COP_coated [endoplasmic reticulum] => PAS_chr4_0712_OG_M1_COP_coated [cytoplasm]

4881. PAS_chr4_0712_OG_M1_COPII_common_ERGLA_Ypt1p_Uso1p_bug1p_Bet3p_Bet5p_Trs20p_Trs23p_Trs31p_Trs33p COPII fusion
   H2O [cytoplasm] + GTP [cytoplasm] + PAS_chr4_0712_OG_M1_COP_coated [cytoplasm] => H+ [cytoplasm] + Phosphate [cytoplasm] + GDP [cytoplasm] + PAS_chr4_0712_OG_M1 [Golgi]

4882. PAS chr4 0712 OG M1 GOG G1 mature GLER COPI formation Arf1p Gea2p Rer1p Erd2p Cop1p Sec26p Sec27p Sec21p Ret2p Sec28p Ret3p
   2 H2O [cytoplasm] + 2 GTP [cytoplasm] + PAS_chr4_0712_OG_M1_GOG_G1_mature [Golgi] => 2 H+ [cytoplasm] + 2 Phosphate [cytoplasm] + 2 GDP [cytoplasm] + PAS_chr4_0712_OG_M1_GOG_G1_mature_COPI_G1 [cytoplasm]

4883. PAS chr4 0712 OG M1 GOG G1 mature GLER COPI uncoating and fission Rer1p Ret2p Cop1p Sec27p Sec21p Bet1p
   PAS_chr4_0712_OG_M1_GOG_G1_mature_COPI_G1 [cytoplasm] => PAS_chr4_0712_mature [endoplasmic reticulum]

4884. PAS_chr4_0712_OG_M1_GOG_G1_mature_GLER3_final demand
   PAS_chr4_0712_mature [endoplasmic reticulum] => PAS_chr4_0712_folding [endoplasmic reticulum membrane]

4885. DOLPMT1_no_1_fwd_complex_formation
   PAS_chr4_0712_folding [endoplasmic reticulum membrane] => DOLPMT1_no_1_fwd_complex [cytoplasm]

4886. PAS_chr4_0732_Post_translation_PSTA_sec_BIP_NEFS_complex
   29 H2O [cytoplasm] + 29 ATP [cytoplasm] + PAS_chr4_0732_translocate_3 [cytoplasm] => 29 H+ [cytoplasm] + 29 Phosphate [cytoplasm] + 29 ADP [cytoplasm] + PAS_chr4_0732 [endoplasmic reticulum]

4887. PAS_chr4_0732_Signal peptidase
   H2O [cytoplasm] + PAS_chr4_0732_translocate_3 [cytoplasm] => PAS_chr4_0732 [endoplasmic reticulum] + PAS_chr4_0732_sp [endoplasmic reticulum]

4888. PAS_chr4_0732_export sp to cytosol
   PAS_chr4_0732_sp [endoplasmic reticulum] => PAS_chr4_0732_sp [cytoplasm]

4889. PAS_chr4_0732_M9_Survaliancecplx formation of misfoled protein_Yos9p_Hrd1p_Hrd3p
   8 Ubiquitin_for_Transfer [cytoplasm] + PAS_chr4_0732_M9_misf_G5 [endoplasmic reticulum] => 8 Ubiquitin [cytoplasm] + PAS_chr4_0732_M9_misf_G6 [cytoplasm]

4890. PAS chr4 0732 M9 ERAD sec Dsk2p Rad23p Png1p Uba1p complex
   PAS_chr4_0732_M9_misf_G6 [cytoplasm] => 2 N-Acetyl-D-glucosamine 1-phosphate [cytoplasm] + 7 D-Mannose [endoplasmic reticulum] + PAS_chr4_0732_misfolding [cytoplasm]

4891. PAS_chr4_0732_M8_COPII_common_ERGLA_Sec12p_Sar1p_Sec23p_Sec24p_Erv29p COPII formation
   PAS_chr4_0732_M8_COP_coated [endoplasmic reticulum] => PAS_chr4_0732_M8_COP_coated [cytoplasm]

4892. PAS_chr4_0732_M8_COPII_common_ERGLA_Ypt1p_Uso1p_bug1p_Bet3p_Bet5p_Trs20p_Trs23p_Trs31p_Trs33p COPII fusion
   H2O [cytoplasm] + GTP [cytoplasm] + PAS_chr4_0732_M8_COP_coated [cytoplasm] => H+ [cytoplasm] + Phosphate [cytoplasm] + GDP [cytoplasm] + PAS_chr4_0732_M8 [Golgi]

4893. PAS chr4 0732 M8 GNG M3GNA4G2S2 mature transportFromGolgiToOthercompartment
   PAS_chr4_0732_M8_GNG_M3GNA4G2S2_mature [Golgi] => PAS_chr4_0732_folding [Golgi membrane]

4894. NTP1_no_25_fwd_complex_formation
   PAS_chr4_0419_folding [nucleus] + PAS_chr4_0732_folding [Golgi membrane] => NTP1_no_25_fwd_complex [cytoplasm]

4895. Importing PAS_chr4_0733 into m
   PAS_chr4_0733_peptide [cytoplasm] => PAS_chr4_0733_peptide [mitochondrion]

4896. export PAS_chr4_0733 subunit from m
   PAS_chr4_0733_subunit [mitochondrion] => PAS_chr4_0733_subunit [cytoplasm]

4897. Importing PAS_chr4_0735 into n
   PAS_chr4_0735_peptide [cytoplasm] => PAS_chr4_0735_peptide [nucleus]

4898. export PAS_chr4_0735 subunit from n
   PAS_chr4_0735_subunit [nucleus] => PAS_chr4_0735_subunit [cytoplasm]

4899. PAS_chr4_0737_Post_translation_PSTA_sec_BIP_NEFS_complex
   8 H2O [cytoplasm] + 8 ATP [cytoplasm] + PAS_chr4_0737_translocate_3 [cytoplasm] => 8 H+ [cytoplasm] + 8 Phosphate [cytoplasm] + 8 ADP [cytoplasm] + PAS_chr4_0737 [endoplasmic reticulum]

4900. PAS_chr4_0737_Signal peptidase
   H2O [cytoplasm] + PAS_chr4_0737_translocate_3 [cytoplasm] => PAS_chr4_0737 [endoplasmic reticulum] + PAS_chr4_0737_sp [endoplasmic reticulum]

4901. PAS_chr4_0737_export sp to cytosol
   PAS_chr4_0737_sp [endoplasmic reticulum] => PAS_chr4_0737_sp [cytoplasm]

4902. PAS_chr4_0737_OG_M1_M9_Survaliancecplx formation of misfoled protein_Yos9p_Hrd1p_Hrd3p
   8 Ubiquitin_for_Transfer [cytoplasm] + PAS_chr4_0737_OG_M1_M9_misf_G5 [endoplasmic reticulum] => 8 Ubiquitin [cytoplasm] + PAS_chr4_0737_OG_M1_M9_misf_G6 [cytoplasm]

4903. PAS chr4 0737 OG M1 M9 ERAD sec Dsk2p Rad23p Png1p Uba1p complex
   PAS_chr4_0737_OG_M1_M9_misf_G6 [cytoplasm] => 2 N-Acetyl-D-glucosamine 1-phosphate [cytoplasm] + 8 D-Mannose [endoplasmic reticulum] + PAS_chr4_0737_misfolding [cytoplasm]

4904. PAS_chr4_0737_OG_M1_M8_COPII_common_ERGLA_Sec12p_Sar1p_Sec23p_Sec24p_Erv29p COPII formation
   PAS_chr4_0737_OG_M1_M8_COP_coated [endoplasmic reticulum] => PAS_chr4_0737_OG_M1_M8_COP_coated [cytoplasm]

4905. PAS_chr4_0737_OG_M1_M8_COPII_common_ERGLA_Ypt1p_Uso1p_bug1p_Bet3p_Bet5p_Trs20p_Trs23p_Trs31p_Trs33p COPII fusion
   H2O [cytoplasm] + GTP [cytoplasm] + PAS_chr4_0737_OG_M1_M8_COP_coated [cytoplasm] => H+ [cytoplasm] + Phosphate [cytoplasm] + GDP [cytoplasm] + PAS_chr4_0737_OG_M1_M8 [Golgi]

4906. PAS chr4 0737 OG M1 M8 GNG M3GNA4G2S2 GOG G1 mature transportFromGolgiToOthercompartment
   PAS_chr4_0737_OG_M1_M8_GNG_M3GNA4G2S2_GOG_G1_mature [Golgi] => PAS_chr4_0737_folding [mitochondrion]

4907. C22STDSx_no_3_fwd_complex_formation
   PAS_chr4_0737_folding [mitochondrion] => C22STDSx_no_3_fwd_complex [cytoplasm]

4908. LNS14DMx_no_3_fwd_complex_formation
   PAS_chr4_0737_folding [mitochondrion] => LNS14DMx_no_3_fwd_complex [cytoplasm]

4909. C24STRer_no_2_fwd_complex_formation
   PAS_chr4_0737_folding [mitochondrion] => C24STRer_no_2_fwd_complex [cytoplasm]

4910. SQLErx_no_3_fwd_complex_formation
   PAS_chr4_0737_folding [mitochondrion] => SQLErx_no_3_fwd_complex [cytoplasm]

4911. PAS_chr4_0743_Post_translation_PSTA_sec_BIP_NEFS_complex
   10 H2O [cytoplasm] + 10 ATP [cytoplasm] + PAS_chr4_0743_translocate_3 [cytoplasm] => 10 H+ [cytoplasm] + 10 Phosphate [cytoplasm] + 10 ADP [cytoplasm] + PAS_chr4_0743 [endoplasmic reticulum]

4912. PAS_chr4_0743_Signal peptidase
   H2O [cytoplasm] + PAS_chr4_0743_translocate_3 [cytoplasm] => PAS_chr4_0743 [endoplasmic reticulum] + PAS_chr4_0743_sp [endoplasmic reticulum]

4913. PAS_chr4_0743_export sp to cytosol
   PAS_chr4_0743_sp [endoplasmic reticulum] => PAS_chr4_0743_sp [cytoplasm]

4914. PAS chr4 0743 M9 ERADM sec Sbh1p Sss1p Ssh1p Cdc48p Ubx2p Ufd1p Npl4p complex
   8 Ubiquitin_for_Transfer [cytoplasm] + PAS_chr4_0743_M9_misf_G5 [endoplasmic reticulum] => 8 Ubiquitin [cytoplasm] + PAS_chr4_0743_M9_misf_G6 [cytoplasm]

4915. PAS chr4 0743 M9 ERAD sec Dsk2p Rad23p Png1p Uba1p complex
   PAS_chr4_0743_M9_misf_G6 [cytoplasm] => 4 N-Acetyl-D-glucosamine 1-phosphate [cytoplasm] + 14 D-Mannose [endoplasmic reticulum] + PAS_chr4_0743_misfolding [cytoplasm]

4916. PAS_chr4_0743_M8_COPII_common_ERGLA_Sec12p_Sar1p_Sec23p_Sec24p_Erv29p COPII formation
   PAS_chr4_0743_M8_COP_coated [endoplasmic reticulum] => PAS_chr4_0743_M8_COP_coated [cytoplasm]

4917. PAS_chr4_0743_M8_COPII_common_ERGLA_Ypt1p_Uso1p_bug1p_Bet3p_Bet5p_Trs20p_Trs23p_Trs31p_Trs33p COPII fusion
   H2O [cytoplasm] + GTP [cytoplasm] + PAS_chr4_0743_M8_COP_coated [cytoplasm] => H+ [cytoplasm] + Phosphate [cytoplasm] + GDP [cytoplasm] + PAS_chr4_0743_M8 [Golgi]

4918. PAS chr4 0743 M8 GNG M3GNA4G2S2 mature GLER COPI formation Arf1p Gea2p Rer1p Erd2p Cop1p Sec26p Sec27p Sec21p Ret2p Sec28p Ret3p
   2 H2O [cytoplasm] + 2 GTP [cytoplasm] + PAS_chr4_0743_M8_GNG_M3GNA4G2S2_mature [Golgi] => 2 H+ [cytoplasm] + 2 Phosphate [cytoplasm] + 2 GDP [cytoplasm] + PAS_chr4_0743_M8_GNG_M3GNA4G2S2_mature_COPI_G1 [cytoplasm]

4919. PAS chr4 0743 M8 GNG M3GNA4G2S2 mature GLER COPI uncoating and fission Rer1p Ret2p Cop1p Sec27p Sec21p Bet1p
   PAS_chr4_0743_M8_GNG_M3GNA4G2S2_mature_COPI_G1 [cytoplasm] => PAS_chr4_0743_mature [endoplasmic reticulum]

4920. PAS_chr4_0743_M8_GNG_M3GNA4G2S2_mature_GLER3_final demand
   PAS_chr4_0743_mature [endoplasmic reticulum] => PAS_chr4_0743_folding [endoplasmic reticulum membrane]

4921. DESAT18_10_no_2_fwd_complex_formation
   PAS_chr4_0743_folding [endoplasmic reticulum membrane] => DESAT18_10_no_2_fwd_complex [cytoplasm]

4922. Importing PAS_chr4_0744 into m
   PAS_chr4_0744_peptide [cytoplasm] => PAS_chr4_0744_peptide [mitochondrion]

4923. export PAS_chr4_0744 subunit from m
   PAS_chr4_0744_subunit [mitochondrion] => PAS_chr4_0744_subunit [cytoplasm]

4924. PAS_chr4_0777_Post_translation_PSTA_sec_BIP_NEFS_complex
   19 H2O [cytoplasm] + 19 ATP [cytoplasm] + PAS_chr4_0777_translocate_3 [cytoplasm] => 19 H+ [cytoplasm] + 19 Phosphate [cytoplasm] + 19 ADP [cytoplasm] + PAS_chr4_0777 [endoplasmic reticulum]

4925. PAS_chr4_0777_Signal peptidase
   H2O [cytoplasm] + PAS_chr4_0777_translocate_3 [cytoplasm] => PAS_chr4_0777 [endoplasmic reticulum] + PAS_chr4_0777_sp [endoplasmic reticulum]

4926. PAS_chr4_0777_export sp to cytosol
   PAS_chr4_0777_sp [endoplasmic reticulum] => PAS_chr4_0777_sp [cytoplasm]

4927. PAS chr4 0777 M9 ERADM sec Sbh1p Sss1p Ssh1p Cdc48p Ubx2p Ufd1p Npl4p complex
   8 Ubiquitin_for_Transfer [cytoplasm] + PAS_chr4_0777_M9_misf_G5 [endoplasmic reticulum] => 8 Ubiquitin [cytoplasm] + PAS_chr4_0777_M9_misf_G6 [cytoplasm]

4928. PAS chr4 0777 M9 ERAD sec Dsk2p Rad23p Png1p Uba1p complex
   PAS_chr4_0777_M9_misf_G6 [cytoplasm] => 4 N-Acetyl-D-glucosamine 1-phosphate [cytoplasm] + 14 D-Mannose [endoplasmic reticulum] + PAS_chr4_0777_misfolding [cytoplasm]

4929. PAS_chr4_0777_M8_COPII_common_ERGLA_Sec12p_Sar1p_Sec23p_Sec24p_Erv29p COPII formation
   PAS_chr4_0777_M8_COP_coated [endoplasmic reticulum] => PAS_chr4_0777_M8_COP_coated [cytoplasm]

4930. PAS_chr4_0777_M8_COPII_common_ERGLA_Ypt1p_Uso1p_bug1p_Bet3p_Bet5p_Trs20p_Trs23p_Trs31p_Trs33p COPII fusion
   H2O [cytoplasm] + GTP [cytoplasm] + PAS_chr4_0777_M8_COP_coated [cytoplasm] => H+ [cytoplasm] + Phosphate [cytoplasm] + GDP [cytoplasm] + PAS_chr4_0777_M8 [Golgi]

4931. PAS chr4 0777 M8 GNG M3GNA4G2S2 mature GLER COPI formation Arf1p Gea2p Rer1p Erd2p Cop1p Sec26p Sec27p Sec21p Ret2p Sec28p Ret3p
   2 H2O [cytoplasm] + 2 GTP [cytoplasm] + PAS_chr4_0777_M8_GNG_M3GNA4G2S2_mature [Golgi] => 2 H+ [cytoplasm] + 2 Phosphate [cytoplasm] + 2 GDP [cytoplasm] + PAS_chr4_0777_M8_GNG_M3GNA4G2S2_mature_COPI_G1 [cytoplasm]

4932. PAS chr4 0777 M8 GNG M3GNA4G2S2 mature GLER COPI uncoating and fission Rer1p Ret2p Cop1p Sec27p Sec21p Bet1p
   PAS_chr4_0777_M8_GNG_M3GNA4G2S2_mature_COPI_G1 [cytoplasm] => PAS_chr4_0777_mature [endoplasmic reticulum]

4933. PAS_chr4_0777_M8_GNG_M3GNA4G2S2_mature_GLER3_final demand
   PAS_chr4_0777_mature [endoplasmic reticulum] => PAS_chr4_0777_folding [endoplasmic reticulum membrane]

4934. OPMT1_no_3_fwd_complex_formation
   PAS_chr4_0777_folding [endoplasmic reticulum membrane] => OPMT1_no_3_fwd_complex [cytoplasm]

4935. OPMT2_no_3_fwd_complex_formation
   PAS_chr4_0777_folding [endoplasmic reticulum membrane] => OPMT2_no_3_fwd_complex [cytoplasm]

4936. dolpmmer_no_2_fwd_complex_formation
   PAS_chr4_0777_folding [endoplasmic reticulum membrane] => dolpmmer_no_2_fwd_complex [cytoplasm]

4937. OGLYCOS_no_3_fwd_complex_formation
   PAS_chr4_0777_folding [endoplasmic reticulum membrane] => OGLYCOS_no_3_fwd_complex [cytoplasm]

4938. OGLYCOS_no_3_rvs_complex_formation
   PAS_chr4_0777_folding [endoplasmic reticulum membrane] => OGLYCOS_no_3_rvs_complex [cytoplasm]

4939. PAS_chr4_0780_Post_translation_PSTA_sec_BIP_NEFS_complex
   7 H2O [cytoplasm] + 7 ATP [cytoplasm] + PAS_chr4_0780_translocate_3 [cytoplasm] => 7 H+ [cytoplasm] + 7 Phosphate [cytoplasm] + 7 ADP [cytoplasm] + PAS_chr4_0780 [endoplasmic reticulum]

4940. PAS_chr4_0780_Signal peptidase
   H2O [cytoplasm] + PAS_chr4_0780_translocate_3 [cytoplasm] => PAS_chr4_0780 [endoplasmic reticulum] + PAS_chr4_0780_sp [endoplasmic reticulum]

4941. PAS_chr4_0780_export sp to cytosol
   PAS_chr4_0780_sp [endoplasmic reticulum] => PAS_chr4_0780_sp [cytoplasm]

4942. PAS_chr4_0780_ERADM_sec_Sbh1p_Sss1p_Ssh1p_Cdc48p_Ubx2p_Ufd1p_Npl4p_complex
   8 Ubiquitin_for_Transfer [cytoplasm] + PAS_chr4_0780_misf_G5 [endoplasmic reticulum] => 8 Ubiquitin [cytoplasm] + PAS_chr4_0780_misf_G6 [cytoplasm]

4943. PAS_chr4_0780_COPII_common_ERGLA_Sec12p_Sar1p_Sec23p_Sec24p_Erv29p COPII formation
   PAS_chr4_0780_COP_coated [endoplasmic reticulum] => PAS_chr4_0780_COP_coated [cytoplasm]

4944. PAS_chr4_0780_COPII_common_ERGLA_Ypt1p_Uso1p_bug1p_Bet3p_Bet5p_Trs20p_Trs23p_Trs31p_Trs33p COPII fusion
   H2O [cytoplasm] + GTP [cytoplasm] + PAS_chr4_0780_COP_coated [cytoplasm] => H+ [cytoplasm] + Phosphate [cytoplasm] + GDP [cytoplasm] + PAS_chr4_0780 [Golgi]

4945. PAS chr4 0780 mature GLER COPI formation Arf1p Gea2p Rer1p Erd2p Cop1p Sec26p Sec27p Sec21p Ret2p Sec28p Ret3p
   2 H2O [cytoplasm] + 2 GTP [cytoplasm] + PAS_chr4_0780_mature [Golgi] => 2 H+ [cytoplasm] + 2 Phosphate [cytoplasm] + 2 GDP [cytoplasm] + PAS_chr4_0780_mature_COPI_G1 [cytoplasm]

4946. PAS chr4 0780 mature GLER COPI uncoating and fission Rer1p Ret2p Cop1p Sec27p Sec21p Bet1p
   PAS_chr4_0780_mature_COPI_G1 [cytoplasm] => PAS_chr4_0780_mature [endoplasmic reticulum]

4947. PAS_chr4_0780_mature_GLER3_final demand
   PAS_chr4_0780_mature [endoplasmic reticulum] => PAS_chr4_0780_folding [endoplasmic reticulum membrane]

4948. EAR100ym_no_1_fwd_complex_formation
   PAS_chr4_0780_folding [endoplasmic reticulum membrane] => EAR100ym_no_1_fwd_complex [cytoplasm]

4949. EAR100ym_no_1_rvs_complex_formation
   PAS_chr4_0780_folding [endoplasmic reticulum membrane] => EAR100ym_no_1_rvs_complex [cytoplasm]

4950. EAR120ym_no_1_fwd_complex_formation
   PAS_chr4_0780_folding [endoplasmic reticulum membrane] => EAR120ym_no_1_fwd_complex [cytoplasm]

4951. EAR120ym_no_1_rvs_complex_formation
   PAS_chr4_0780_folding [endoplasmic reticulum membrane] => EAR120ym_no_1_rvs_complex [cytoplasm]

4952. EAR140ym_no_1_fwd_complex_formation
   PAS_chr4_0780_folding [endoplasmic reticulum membrane] => EAR140ym_no_1_fwd_complex [cytoplasm]

4953. EAR140ym_no_1_rvs_complex_formation
   PAS_chr4_0780_folding [endoplasmic reticulum membrane] => EAR140ym_no_1_rvs_complex [cytoplasm]

4954. EAR160ym_no_1_fwd_complex_formation
   PAS_chr4_0780_folding [endoplasmic reticulum membrane] => EAR160ym_no_1_fwd_complex [cytoplasm]

4955. EAR160ym_no_1_rvs_complex_formation
   PAS_chr4_0780_folding [endoplasmic reticulum membrane] => EAR160ym_no_1_rvs_complex [cytoplasm]

4956. EAR180xm_no_1_fwd_complex_formation
   PAS_chr4_0780_folding [endoplasmic reticulum membrane] => EAR180xm_no_1_fwd_complex [cytoplasm]

4957. EAR180xm_no_1_rvs_complex_formation
   PAS_chr4_0780_folding [endoplasmic reticulum membrane] => EAR180xm_no_1_rvs_complex [cytoplasm]

4958. EAR40ym_no_1_fwd_complex_formation
   PAS_chr4_0780_folding [endoplasmic reticulum membrane] => EAR40ym_no_1_fwd_complex [cytoplasm]

4959. EAR40ym_no_1_rvs_complex_formation
   PAS_chr4_0780_folding [endoplasmic reticulum membrane] => EAR40ym_no_1_rvs_complex [cytoplasm]

4960. EAR60ym_no_1_fwd_complex_formation
   PAS_chr4_0780_folding [endoplasmic reticulum membrane] => EAR60ym_no_1_fwd_complex [cytoplasm]

4961. EAR60ym_no_1_rvs_complex_formation
   PAS_chr4_0780_folding [endoplasmic reticulum membrane] => EAR60ym_no_1_rvs_complex [cytoplasm]

4962. EAR80ym_no_1_fwd_complex_formation
   PAS_chr4_0780_folding [endoplasmic reticulum membrane] => EAR80ym_no_1_fwd_complex [cytoplasm]

4963. EAR80ym_no_1_rvs_complex_formation
   PAS_chr4_0780_folding [endoplasmic reticulum membrane] => EAR80ym_no_1_rvs_complex [cytoplasm]

4964. FAE4_14_no_1_fwd_complex_formation
   PAS_chr4_0780_folding [endoplasmic reticulum membrane] => FAE4_14_no_1_fwd_complex [cytoplasm]

4965. FAE4_16_no_1_fwd_complex_formation
   PAS_chr4_0780_folding [endoplasmic reticulum membrane] => FAE4_16_no_1_fwd_complex [cytoplasm]

4966. FAE4_18_no_1_fwd_complex_formation
   PAS_chr4_0780_folding [endoplasmic reticulum membrane] => FAE4_18_no_1_fwd_complex [cytoplasm]

4967. FAE4_20_no_1_fwd_complex_formation
   PAS_chr4_0780_folding [endoplasmic reticulum membrane] => FAE4_20_no_1_fwd_complex [cytoplasm]

4968. FAE4_22_no_1_fwd_complex_formation
   PAS_chr4_0780_folding [endoplasmic reticulum membrane] => FAE4_22_no_1_fwd_complex [cytoplasm]

4969. FAE4_24_no_1_fwd_complex_formation
   PAS_chr4_0780_folding [endoplasmic reticulum membrane] => FAE4_24_no_1_fwd_complex [cytoplasm]

4970. FAE4_26_no_1_fwd_complex_formation
   PAS_chr4_0780_folding [endoplasmic reticulum membrane] => FAE4_26_no_1_fwd_complex [cytoplasm]

4971. PAS_chr4_0784_Post_translation_PSTA_sec_BIP_NEFS_complex
   8 H2O [cytoplasm] + 8 ATP [cytoplasm] + PAS_chr4_0784_translocate_3 [cytoplasm] => 8 H+ [cytoplasm] + 8 Phosphate [cytoplasm] + 8 ADP [cytoplasm] + PAS_chr4_0784 [endoplasmic reticulum]

4972. PAS_chr4_0784_Signal peptidase
   H2O [cytoplasm] + PAS_chr4_0784_translocate_3 [cytoplasm] => PAS_chr4_0784 [endoplasmic reticulum] + PAS_chr4_0784_sp [endoplasmic reticulum]

4973. PAS_chr4_0784_export sp to cytosol
   PAS_chr4_0784_sp [endoplasmic reticulum] => PAS_chr4_0784_sp [cytoplasm]

4974. PAS chr4 0784 M9 ERADM sec Sbh1p Sss1p Ssh1p Cdc48p Ubx2p Ufd1p Npl4p complex
   8 Ubiquitin_for_Transfer [cytoplasm] + PAS_chr4_0784_M9_misf_G5 [endoplasmic reticulum] => 8 Ubiquitin [cytoplasm] + PAS_chr4_0784_M9_misf_G6 [cytoplasm]

Subsystem: Transport